Organism: Bos taurus
Category: Metabolic

Summary
A triglyceride (TG, triacylglycerol, TAG, or triacylglyceride) is an ester derived from glycerol and three fatty acids. Triglycerides are the main constituents of body fat in humans and other animals, as well as vegetable fat. They are also present in the blood to enable the bidirectional transference of adipose fat and blood glucose from the liver, and are a major component of human skin oils (Wikipedia). De novo biosynthesis of triglycerides is also known as the phosphatidic acid pathway, and it is mainly associated with the liver and adipose tissue. All membrane-localized enzymes are coloured dark green in the image. First, dihydroxyacetone phosphate (or glycerone phosphate) from glycolysis is used by the cytosolic enzyme glycerol-3-phosphate dehydrogenase [NAD(+)] to synthesize sn-glycerol 3-phosphate. Second, the mitochondrial outer membrane enzyme glycerol-3-phosphate acyltransferase esterifies an acyl-group to the sn-1 position of sn-glycerol 3-phosphate to form 1-acyl-sn-glycerol 3-phosphate (lysophosphatidic acid or LPA). The next three steps are localized to the endoplasmic reticulum membrane. The enzyme 1-acyl-sn-glycerol-3-phosphate acyltransferase converts LPA into phosphatidic acid (1,2-diacyl-sn-glycerol 3-phosphate) by esterifying an acyl-group to the sn-2 position of the glycerol backbone. Next, magnesium-dependent phosphatidate phosphatase catalyzes the conversion of phosphatidic acid into diacylglycerol. Last, the enzyme diacylglycerol O-acyltransferase synthesizes triacylglycerol from diacylglycerol and a fatty acyl-CoA.

Reactions
1. NADH + Dihydroxyacetone phosphate + Hydrogen Ion => NAD + Glycerol 3-phosphate; enzyme: Glycerol-3-phosphate dehydrogenase [NAD(+)], cytoplasmic (GPD1)
2. Palmitoleyl-CoA + Glycerol 3-phosphate => Coenzyme A + LPA(16:1(9Z)/0:0); enzyme: Dihydroxyacetone phosphate acyltransferase (GNPAT)
3. Transport: LPA(16:1(9Z)/0:0) [Mitochondrial Outer Membrane] => LPA(16:1(9Z)/0:0) [Endoplasmic Reticulum Membrane]
4. LPA(16:1(9Z)/0:0) + Meadoyl-CoA => Coenzyme A + PA(16:1(9Z)/20:3(5Z,8Z,11Z)); enzyme: 1-acyl-sn-glycerol-3-phosphate acyltransferase alpha (AGPAT1)
5. Water + PA(16:1(9Z)/20:3(5Z,8Z,11Z)) => Phosphate + DG(16:1(9Z)/20:3(5Z,8Z,11Z)/0:0); enzyme: Lipin 1 (LPIN1)
6. Tetracosanoyl-CoA + DG(16:1(9Z)/20:3(5Z,8Z,11Z)/0:0) => Coenzyme A + TG(16:1(9Z)/20:3(5Z,8Z,11Z)/24:0); enzyme: Diacylglycerol O-acyltransferase 1 (DGAT1)

Linked pathways
Glycolysis via Dihydroxyacetone phosphate

Proteins
Glycerol-3-phosphate dehydrogenase [NAD(+)], cytoplasmic (GPD1, Q5EA88); Dihydroxyacetone phosphate acyltransferase (GNPAT, A4IF87); Lipin 1 (LPIN1, E1BPE8); Diacylglycerol O-acyltransferase 1 (DGAT1, Q8MK44); 1-acyl-sn-glycerol-3-phosphate acyltransferase alpha (AGPAT1, Q95JH2)

Metabolites
Coenzyme A; DG(16:1(9Z)/20:3(5Z,8Z,11Z)/0:0); Dihydroxyacetone phosphate; Glycerol 3-phosphate; Hydrogen Ion; LPA(16:1(9Z)/0:0); Meadoyl-CoA; NAD; NADH; PA(16:1(9Z)/20:3(5Z,8Z,11Z)); Palmitoleyl-CoA; Phosphate; TG(16:1(9Z)/20:3(5Z,8Z,11Z)/24:0); Tetracosanoyl-CoA; Water

Pathway: De Novo Triacylglycerol Biosynthesis TG(16:1(9Z)/20:3(5Z,8Z,11Z)/24:0) (SMP0074454, PW075470)